D-Glutamine and D-glutamate metabolism in Cylindrospermopsis raciborskii
Subsystem of Cylindrospermopsis_raciborskii_CS-505_net_KBase_model (jackmeersman/ComputationalBiologyResearch), a genome-scale metabolic model of Cylindrospermopsis raciborskii. It holds 4 reactions and 5 genes.
The model file names no subsystems; reactions are grouped by the subsystem or pathway that their identifiers have in BiGG, VMH, KEGG or MetaCyc, so a group may be only a fragment of its pathway.

1. UDP-N-acetylmuramate:L-alanine ligase (ADP-forming), EC 6.3.2.8
   ATP + L-Alanine + UDP-MurNAc → ADP + Phosphate + H+ + UDP-N-acetylmuramoyl-L-alanine  (cytosol_0)
   Genes: kb|g.2127.peg.3523

2. UDP-N-acetylmuramoyl-L-alanine:D-glutamate ligase(ADP-forming), EC 6.3.2.9
   ATP + D-Glutamate + UDP-N-acetylmuramoyl-L-alanine → ADP + Phosphate + H+ + UDP-N-acetylmuramoyl-L-alanyl-D-glutamate  (cytosol_0)
   Genes: kb|g.2127.peg.3615

3. glutamate racemase, EC 5.1.1.3
   L-Glutamate ⇌ D-Glutamate  (cytosol_0)
   Genes: ((kb|g.2127.peg.2684)) or ((kb|g.2127.peg.568))

4. D glutamate hydro lyase cyclizing 5 oxo D proline forming, EC 4.2.1.48
   D-Glutamate ⇌ H2O + 5-Oxo-D-proline  (cytosol_0)
   Genes: kb|g.2127.peg.3269

Genes: kb|g.2127.peg.3269, kb|g.2127.peg.3523, kb|g.2127.peg.3615, kb|g.2127.peg.2684, kb|g.2127.peg.568